De Novo Triacylglycerol Biosynthesis TG(21:0/19:0/i-13:0) (SMP0035439, PW036341)

Organism: Homo sapiens
Category: Metabolite Pathway / Metabolic

Summary:
A triglyceride (TG, triacylglycerol, TAG, or triacylglyceride) is an ester derived from glycerol and three fatty acids. Triglycerides are the main constituents of body fat in humans and other animals, as well as vegetable fat. They are also present in the blood to enable the bidirectional transference of adipose fat and blood glucose from the liver, and are a major component of human skin oils. (Wikipedia) De novo biosynthesis of triglycerides is also known as the phosphatidic acid pathway, and it is mainly associated with the liver and adipose tissue. All membrane-localized enzymes are coloured dark green in the image. First, dihydroxyacetone phosphate (or glycerone phosphate) from glycolysis is used by the cytosolic enzyme glycerol-3-phosphate dehydrogenase [NAD(+)] to synthesize sn-glycerol 3-phosphate. Second, the mitochondrial outer membrane enzyme glycerol-3-phosphate acyltransferase esterifies an acyl-group to the sn-1 position of sn-glycerol 3-phosphate to form 1-acyl-sn-glycerol 3-phosphate (lysophosphatidic acid or LPA). The next three steps are localized to the endoplasmic reticulum membrane. The enzyme 1-acyl-sn-glycerol-3-phosphate acyltransferase converts LPA into phosphatidic acid (1,2-diacyl-sn-glycerol 3-phosphate) by esterifying an acyl-group to the sn-2 position of the glycerol backbone. Next, magnesium-dependent phosphatidate phosphatase catalyzes the conversion of phosphatidic acid into diacylglycerol. Last, the enzyme diacylglycerol O-acyltransferase synthesizes triacylglycerol from diacylglycerol and a fatty acyl-CoA.

Reactions and transport:
1. NADH + Dihydroxyacetone phosphate + Hydrogen Ion => NAD + Glycerol 3-phosphate; catalyst: Glycerol-3-phosphate dehydrogenase [NAD(+)], cytoplasmic (GPD1)
2. Heneicosanoyl-CoA + Glycerol 3-phosphate => Coenzyme A + LPA(21:0/0:0); catalyst: Glycerol-3-phosphate acyltransferase 1, mitochondrial (GPAM)
3. Nonadecanoyl-CoA + LPA(21:0/0:0) => Coenzyme A + PA(21:0/19:0); catalyst: 1-acyl-sn-glycerol-3-phosphate acyltransferase alpha (AGPAT1)
4. Water + PA(21:0/19:0) => DG(21:0/19:0/0:0) + Phosphate; catalyst: Phosphatidate phosphatase LPIN1 (LPIN1)
5. Isotridecanoyl-CoA + DG(21:0/19:0/0:0) => Coenzyme A + TG(21:0/19:0/i-13:0); catalyst: Diacylglycerol O-acyltransferase 1 (DGAT1)

Linked pathways:
Glycolysis via Dihydroxyacetone phosphate

Proteins:
Glycerol-3-phosphate acyltransferase 1, mitochondrial (GPAM, Q9HCL2); Glycerol-3-phosphate dehydrogenase [NAD(+)], cytoplasmic (GPD1, P21695); 1-acyl-sn-glycerol-3-phosphate acyltransferase alpha (AGPAT1, Q99943); Diacylglycerol O-acyltransferase 1 (DGAT1, O75907); Phosphatidate phosphatase LPIN1 (LPIN1, Q14693)

Metabolites:
Coenzyme A; DG(21:0/19:0/0:0); Dihydroxyacetone phosphate; Glycerol 3-phosphate; Heneicosanoyl-CoA; Hydrogen Ion; Isotridecanoyl-CoA; LPA(21:0/0:0); NAD; NADH; Nonadecanoyl-CoA; PA(21:0/19:0); Phosphate; TG(21:0/19:0/i-13:0); Water

References:
PMID 18238778, PMID 21873652, PMID 16214399, PMID 8944226, PMID 24549054, PMID 7772607, PMID 14702039, PMID 17974005